# Nitrotoluene degradation - Klebsiella pneumoniae subsp. rhinoscleromatis SB3432
KEGG pathway kpr00633
Organism: Klebsiella pneumoniae subsp. rhinoscleromatis SB3432 (Prokaryotes > Bacteria > Enterobacteria > Klebsiella)
Genes are placed on KEGG's reference pathway by orthology. The organism may not use every step.
Class: Metabolism > Xenobiotics biodegradation and metabolism

Reactions:
- Trinitrotoluene => 4-Hydroxylamino-2,6-dinitrotoluene. Trinitrotoluene + 2 NADPH + 2 H+ <=> 4-Hydroxylamino-2,6-dinitrotoluene + 2 NADP+ + H2O (R08014, EC 1.-.-.-). Catalysed by nitroreductase: nfsA (KPR_3702); nitroreductase / dihydropteridine reductase: nfnB (KPR_4005); N-ethylmaleimide reductase: nemA (KPR_3029).
- Trinitrotoluene => 4-Hydroxylamino-2,6-dinitrotoluene. Trinitrotoluene + 2 NADH + 2 H+ <=> 4-Hydroxylamino-2,6-dinitrotoluene + 2 NAD+ + H2O (R08017, EC 1.-.-.-). Catalysed by nitroreductase: nfsA; nitroreductase / dihydropteridine reductase: nfnB; N-ethylmaleimide reductase: nemA.
- Trinitrotoluene => 2-Hydroxylamino-4,6-dinitrotoluene. Trinitrotoluene + 2 NADH + 2 H+ <=> 2-Hydroxylamino-4,6-dinitrotoluene + 2 NAD+ + H2O (R08042, EC 1.-.-.-). Catalysed by nitroreductase: nfsA; nitroreductase / dihydropteridine reductase: nfnB; N-ethylmaleimide reductase: nemA.
